Pathway: Ubiquinone and other terpenoid-quinone biosynthesis - Tardiphaga sp. vice278
KEGG pathway tarc00130
Organism: Tardiphaga sp. vice278 (Prokaryotes > Bacteria > Alphaproteobacteria > Tardiphaga)
Projected from a reference pathway through KEGG orthologs, so not all of it need apply to this organism.
Only part of this genome's gene assignments is listed here.
Class: Metabolism > Metabolism of cofactors and vitamins

Ubiquinone (UQ), also called coenzyme Q, and plastoquinone (PQ) are electron carriers in oxidative phosphorylation and photosynthesis, respectively. The quinoid nucleus of ubiquinone is derived from the shikimate pathway; 4-hydroxybenzoate is directly formed from chorismate in bacteria, while it can be formed from either chorismate or tyrosine in yeast. The following biosynthesis of terpenoid moiety involves reactions of prenylation, decarboxylation, and three hydroxylations alternating with three methylations. The order of these reactions are somewhat different between bacteria and yeast. Phylloquinone (vitamin K1), menaquinone (vitamin K2), and tocopherol (vitamin E) are fat-soluble vitamins. Phylloquinone is a compound present in all photosynthetic plants serving as a cofactor for photosystem I-mediated electron transport. Menaquinone is an obligatory component of the electron-transfer pathway in bacteria.

## Reactions
  Phylloquinone => Phylloquinol. Phylloquinone + NADH + H+ <=> Phylloquinol + NAD+ (R03816, EC 1.6.5.2). Catalysed by NAD(P)H dehydrogenase (quinone): wrbA (FNL53_23915).
  Menaquinone => Menaquinol. Menaquinone + H+ + NADH <=> Menaquinol + NAD+ (R02964, EC 1.6.5.2). Catalysed by NAD(P)H dehydrogenase (quinone): wrbA.
